methanol oxidation to formaldehyde IV in an organism or community that the file does not name
Subsystem of C_beijerinckii_791 (DriesClose/Validation-PaRMMoSaHN), a genome-scale metabolic model of an organism or community that the file does not name. It holds 3 reactions and 1 gene.

- 2 H2O2 => 2 H2O + O2 in the cytosol. hydrogen-peroxide:hydrogen-peroxide oxidoreductase (EC 1.11.1.6, 1.11.1.21), encoded by HFBJIN_24625.
- H2O2 + Methanol => 2 H2O + Formaldehyde in the cytosol. methanol:hydrogen-peroxide oxidoreductase (EC 1.11.1.6, 1.11.1.21), encoded by HFBJIN_24625.
- 4 O2 + 2 3-Hydroxyanthranilate => 2 H+ + 2 H2O2 + 2 O2- + Cinnavalininate in the cytosol. Hydorogen-peroxide:hydrogen-peroxide oxidoreductase (EC 1.11.1.6, 1.11.1.21), encoded by HFBJIN_24625.